Glycerophospholipid metabolism in Pasteurella multocida
Subsystem of KBase model GCF_000754275.1, a genome-scale metabolic model of Pasteurella multocida. It holds 100 reactions and 17 genes.
The model file names no subsystems; reactions are grouped by the subsystem or pathway that their identifiers have in BiGG, VMH, KEGG or MetaCyc, so a group may be only a fragment of its pathway.

1. Lysophospholipase L1 (2-acylglycerophosphoethanolamine, n-C16:1) (periplasm), EC 3.1.1.5
   H2O + 1-Acyl-sn-glycero-3-phosphoethanolamine hexadec-9-enoyl <-> H+ + Glycerophosphoethanolamine + hexadecenoate  (cytosol)
   Genes: DR93_RS00945 or DR93_RS02360

2. Lysophospholipase L2 (2-acylglycerophosphoethanolamine, n-C12:0), EC 3.1.1.5
   H2O + 2-Acyl-sn-glycero-3-phosphoethanolamine dodecanoyl <-> H+ + Glycerophosphoethanolamine + ddca  (cytosol)
   Genes: DR93_RS00945 or DR93_RS02360

3. Lysophospholipase L1 (2-acylglycerophosphoethanolamine, n-C18:1) (periplasm), EC 3.1.1.5
   H2O + L-2-Lysophosphatidylethanolamine <-> H+ + Glycerophosphoethanolamine + octadecenoate  (cytosol)
   Genes: DR93_RS00945 or DR93_RS02360

4. Lysophospholipase L2 (2-acylglycerophosphoethanolamine, n-C16:0), EC 3.1.1.5
   H2O + 2-Acyl-sn-glycero-3-phosphoethanolamine (n-C16:0) <-> H+ + Palmitate + Glycerophosphoethanolamine  (cytosol)
   Genes: DR93_RS00945 or DR93_RS02360

5. Lysophospholipase L1 (2-acylglycerophosphotidate, n-C16:0) (periplasm), EC 3.1.1.5
   H2O + 1-hexadecanoyl-sn-glycerol 3-phosphate <-> 2 H+ + Glycerol-3-phosphate + Palmitate  (cytosol)
   Genes: DR93_RS00945 or DR93_RS02360

6. Lysophospholipase L2 (2-acylglycerophosphotidate, n-C12:0), EC 3.1.1.5
   H2O + 2-dodecanoyl-sn-glycerol 3-phosphate <-> 2 H+ + Glycerol-3-phosphate + ddca  (cytosol)
   Genes: DR93_RS00945 or DR93_RS02360

7. Lysophospholipase L1 (2-acylglycerophosphotidate, n-C12:0) (periplasm), EC 3.1.1.5
   H2O + 1-dodecanoyl-sn-glycerol 3-phosphate <-> H+ + Glycerol-3-phosphate + ddca  (cytosol)
   Genes: DR93_RS00945 or DR93_RS02360

8. Lysophospholipase L2 (2-acylglycerophosphotidate, n-C18:1), EC 3.1.1.5
   H2O + 2-octadec-11-enoyl-sn-glycerol 3-phosphate <-> 2 H+ + Glycerol-3-phosphate + octadecenoate  (cytosol)
   Genes: DR93_RS00945 or DR93_RS02360

9. Lysophospholipase L1 (2-acylglycerophosphotidate, n-C18:1) (periplasm), EC 3.1.1.5
   H2O + 1-octadec-11-enoyl-sn-glycerol 3-phosphate <-> 2 H+ + Glycerol-3-phosphate + octadecenoate  (cytosol)
   Genes: DR93_RS00945 or DR93_RS02360

10. sn-Glycerol-3-phosphate:NADP+ 2-oxidoreductase, EC 1.1.1.94
   NADP + Glycerol-3-phosphate <-> NADPH + H+ + Glycerone-phosphate  (cytosol)
   Genes: DR93_RS01390

11. sn-Glycerol-3-phosphate:NAD+ 2-oxidoreductase, EC 1.1.1.8, 1.1.1.94
   NAD + Glycerol-3-phosphate <-> NADH + H+ + Glycerone-phosphate  (cytosol)
   Genes: DR93_RS01390

12. glycerol-3-phosphate acyltransferase (C18:0), EC 2.3.1.15
   H+ + Glycerol-3-phosphate + Octadecanoyl-ACP -> ACP + 1-octadecanoyl-sn-glycerol 3-phosphate  (cytosol)
   Genes: DR93_RS03855 or (DR93_RS00105 and DR93_RS03260)

13. Lysophospholipase L1 (2-acylglycerophosphotidate, n-C18:0) (periplasm), EC 3.1.1.5
   H2O + 1-octadecanoyl-sn-glycerol 3-phosphate <-> H+ + Glycerol-3-phosphate + ocdca  (cytosol)
   Genes: DR93_RS00945 or DR93_RS02360

14. Phosphatidylglycerol synthase (n-C16:0), EC 2.7.8.5
   Glycerol-3-phosphate + CDP-1,2-dihexadecanoylglycerol <-> CMP + Phosphatidylglycerophosphate dihexadecanoyl  (cytosol)
   Genes: DR93_RS10300 and DR93_RS08330

15. phosphatidylglycerol phosphate phosphatase (n-C16:0), EC 3.1.3.27
   H2O + Phosphatidylglycerophosphate dihexadecanoyl -> Phosphate + H+ + Phosphatidylglycerol dihexadecanoyl  (cytosol)
   Genes: DR93_RS07650 or DR93_RS07400

16. Phosphatidylglycerol synthase (n-C18:1), EC 2.7.8.5
   Glycerol-3-phosphate + CDP-1,2-dioctadec-11-enoylglycerol <-> CMP + Phosphatidylglycerophosphate dioctadec-11-enoyl  (cytosol)
   Genes: DR93_RS10300 and DR93_RS08330

17. phosphatidylglycerol phosphate phosphatase (n-C18:1), EC 3.1.3.27
   H2O + Phosphatidylglycerophosphate dioctadec-11-enoyl -> Phosphate + H+ + Phosphatidylglycerol dioctadec-11-enoyl  (cytosol)
   Genes: DR93_RS07650 or DR93_RS07400

18. Lysophospholipase L2 (2-acylglycerophosphotidate, n-C18:0), EC 3.1.1.5
   H2O + 2-octadecanoyl-sn-glycerol 3-phosphate <-> 2 H+ + Glycerol-3-phosphate + ocdca  (cytosol)
   Genes: DR93_RS00945 or DR93_RS02360

19. Lysophospholipase L2 (2-acylglycerophosphotidate, n-C16:1), EC 3.1.1.5
   H2O + 2-hexadec-9-enoyl-sn-glycerol 3-phosphate <-> 2 H+ + Glycerol-3-phosphate + hexadecenoate  (cytosol)
   Genes: DR93_RS00945 or DR93_RS02360

20. glycerol-3-phosphate acyltransferase (C12:0), EC 2.3.1.15
   Glycerol-3-phosphate + Dodecanoyl-ACP -> ACP + 1-dodecanoyl-sn-glycerol 3-phosphate  (cytosol)
   Genes: DR93_RS03855 or (DR93_RS00105 and DR93_RS03260)

21. 1-tetradecanoyl-sn-glycerol 3-phosphate O-acyltransferase (n-C12:0), EC 2.3.1.51
   H+ + Dodecanoyl-ACP + 1-dodecanoyl-sn-glycerol 3-phosphate -> ACP + 1,2-didodecanoyl-sn-glycerol 3-phosphate  (cytosol)
   Genes: DR93_RS09685 and DR93_RS10295

22. CDP-diacylglycerol synthetase (n-C12:0), EC 2.7.7.41
   CTP + 1,2-didodecanoyl-sn-glycerol 3-phosphate <-> PPi + H+ + CDP-1,2-didodecanoylglycerol  (cytosol)
   Genes: DR93_RS10290 and DR93_RS10350

23. Phosphatidylserine syntase (n-C12:0), EC 2.7.8.8
   L-Serine + CDP-1,2-didodecanoylglycerol -> CMP + 2 H+ + phosphatidylserine didodecanoyl  (cytosol)
   Genes: DR93_RS00385

24. Phosphatidylserine decarboxylase (n-C12:0), EC 4.1.1.65
   2 H+ + phosphatidylserine didodecanoyl <-> CO2 + phosphatidylethanolamine didodecanoyl  (cytosol)
   Genes: DR93_RS00175

25. Phosphatidylglycerol synthase (n-C12:0), EC 2.7.8.5
   Glycerol-3-phosphate + CDP-1,2-didodecanoylglycerol <-> CMP + Phosphatidylglycerophosphate didodecanoyl  (cytosol)
   Genes: DR93_RS10300 and DR93_RS08330

26. phosphatidylglycerol phosphate phosphatase (n-C14:0), EC 3.1.3.27
   H2O + Phosphatidylglycerophosphate didodecanoyl -> Phosphate + H+ + Phosphatidylglycerol didodecanoyl  (cytosol)
   Genes: DR93_RS07650 or DR93_RS07400

27. diacylglycerol kinase (n-C12:0), EC 2.7.1.107
   ATP + 1,2-Diacyl-sn-glycerol didodecanoyl <-> ADP + 1,2-didodecanoyl-sn-glycerol 3-phosphate  (cytosol)
   Genes: DR93_RS00350

28. Phosphatidylglycerol synthase (n-C18:0), EC 2.7.8.5
   Glycerol-3-phosphate + CDP-1,2-dioctadecanoylglycerol <-> CMP + Phosphatidylglycerophosphate dioctadecanoyl  (cytosol)
   Genes: DR93_RS10300 and DR93_RS08330

29. phosphatidylglycerol phosphate phosphatase (n-C18:0), EC 3.1.3.27
   H2O + Phosphatidylglycerophosphate dioctadecanoyl -> Phosphate + H+ + Phosphatidylglycerol dioctadecanoyl  (cytosol)
   Genes: DR93_RS07650 or DR93_RS07400

30. Lysophospholipase L2 (2-acylglycerophosphotidate, n-C16:0), EC 3.1.1.5
   H2O + 2-hexadecanoyl-sn-glycerol 3-phosphate <-> 2 H+ + Glycerol-3-phosphate + Palmitate  (cytosol)
   Genes: DR93_RS00945 or DR93_RS02360

31. glycerol-3-phosphate acyltransferase (C14:0), EC 2.3.1.15
   Glycerol-3-phosphate + Myristoyl-ACP -> ACP + 1-tetradecanoyl-sn-glycerol 3-phosphate  (cytosol)
   Genes: DR93_RS03855 or (DR93_RS00105 and DR93_RS03260)

32. 1-tetradecanoyl-sn-glycerol 3-phosphate O-acyltransferase (n-C14:0), EC 2.3.1.51
   H+ + Myristoyl-ACP + 1-tetradecanoyl-sn-glycerol 3-phosphate -> ACP + 1,2-ditetradecanoyl-sn-glycerol 3-phosphate  (cytosol)
   Genes: DR93_RS09685 and DR93_RS10295

33. CDP-diacylglycerol synthetase (n-C14:0), EC 2.7.7.41
   CTP + 1,2-ditetradecanoyl-sn-glycerol 3-phosphate <-> PPi + H+ + CDP-1,2-ditetradecanoylglycerol  (cytosol)
   Genes: DR93_RS10290 and DR93_RS10350

34. Phosphatidylserine syntase (n-C14:0), EC 2.7.8.8
   L-Serine + CDP-1,2-ditetradecanoylglycerol -> CMP + 2 H+ + phosphatidylserine ditetradecanoyl  (cytosol)
   Genes: DR93_RS00385

35. Phosphatidylserine decarboxylase (n-C14:0), EC 4.1.1.65
   2 H+ + phosphatidylserine ditetradecanoyl <-> CO2 + phosphatidylethanolamine ditetradecanoyl  (cytosol)
   Genes: DR93_RS00175

36. Phosphatidylglycerol synthase (n-C14:0), EC 2.7.8.5
   Glycerol-3-phosphate + CDP-1,2-ditetradecanoylglycerol <-> CMP + Phosphatidylglycerophosphate ditetradecanoyl  (cytosol)
   Genes: DR93_RS10300 and DR93_RS08330

37. phosphatidylglycerol phosphate phosphatase (n-C14:0), EC 3.1.3.27
   H2O + Phosphatidylglycerophosphate ditetradecanoyl -> Phosphate + H+ + Phosphatidylglycerol ditetradecanoyl  (cytosol)
   Genes: DR93_RS07650 or DR93_RS07400

38. diacylglycerol kinase (n-C14:0), EC 2.7.1.107
   ATP + 1,2-Diacyl-sn-glycerol ditetradecanoyl <-> ADP + 1,2-ditetradecanoyl-sn-glycerol 3-phosphate  (cytosol)
   Genes: DR93_RS00350

39. Lysophospholipase L1 (2-acylglycerophosphotidate, n-C14:0) (periplasm), EC 3.1.1.5
   H2O + 1-tetradecanoyl-sn-glycerol 3-phosphate <-> H+ + Glycerol-3-phosphate + Myristic acid  (cytosol)
   Genes: DR93_RS00945 or DR93_RS02360

40. glycerol-3-phosphate acyltransferase (C18:1), EC 2.3.1.15
   2 H+ + Glycerol-3-phosphate + Octadecenoyl-ACP -> ACP + 1-octadec-11-enoyl-sn-glycerol 3-phosphate  (cytosol)
   Genes: DR93_RS03855 or (DR93_RS00105 and DR93_RS03260)

41. 1-octadec-7-enoyl-sn-glycerol 3-phosphate O-acyltransferase (n-C18:1), EC 2.3.1.51
   H+ + Octadecenoyl-ACP + 1-octadec-11-enoyl-sn-glycerol 3-phosphate -> ACP + 1,2-dioctadec-11-enoyl-sn-glycerol 3-phosphate  (cytosol)
   Genes: DR93_RS09685 and DR93_RS10295

42. diacylglycerol kinase (n-C18:1), EC 2.7.1.107
   ATP + 1,2-Diacyl-sn-glycerol dioctadec-11-enoyl <-> ADP + 1,2-dioctadec-11-enoyl-sn-glycerol 3-phosphate  (cytosol)
   Genes: DR93_RS00350

43. CDP-diacylglycerol synthetase (n-C18:1), EC 2.7.7.41
   CTP + 1,2-dioctadec-11-enoyl-sn-glycerol 3-phosphate <-> PPi + H+ + CDP-1,2-dioctadec-11-enoylglycerol  (cytosol)
   Genes: DR93_RS10290 and DR93_RS10350

44. Phosphatidylserine syntase (n-C18:1), EC 2.7.8.8
   L-Serine + CDP-1,2-dioctadec-11-enoylglycerol -> CMP + 2 H+ + phosphatidylserine dioctadec-11-enoyl  (cytosol)
   Genes: DR93_RS00385

45. Phosphatidylserine decarboxylase (n-C18:1), EC 4.1.1.65
   2 H+ + phosphatidylserine dioctadec-11-enoyl <-> CO2 + phosphatidylethanolamine dioctadec-11-enoyl  (cytosol)
   Genes: DR93_RS00175

46. Phosphatidylglycerol synthase (n-C14:1), EC 2.7.8.5
   Glycerol-3-phosphate + CDP-1,2-ditetradec-7-enoylglycerol <-> CMP + Phosphatidylglycerophosphate ditetradec-7-enoyl  (cytosol)
   Genes: DR93_RS10300 and DR93_RS08330

47. phosphatidylglycerol phosphate phosphatase (n-C14:1), EC 3.1.3.27
   H2O + Phosphatidylglycerophosphate ditetradec-7-enoyl -> Phosphate + H+ + Phosphatidylglycerol ditetradec-7-enoyl  (cytosol)
   Genes: DR93_RS07650 or DR93_RS07400

48. Lysophospholipase L2 (2-acylglycerophosphotidate, n-C14:0), EC 3.1.1.5
   H2O + 2-tetradecanoyl-sn-glycerol 3-phosphate <-> 2 H+ + Glycerol-3-phosphate + Myristic acid  (cytosol)
   Genes: DR93_RS00945 or DR93_RS02360

49. glycerol-3-phosphate acyltransferase (C14:1), EC 2.3.1.15
   2 H+ + Glycerol-3-phosphate + Tetradecenoyl-ACP -> ACP + 1-tetradec-7-enoyl-sn-glycerol 3-phosphate  (cytosol)
   Genes: DR93_RS03855 or (DR93_RS00105 and DR93_RS03260)

50. Lysophospholipase L1 (2-acylglycerophosphotidate, n-C14:1) (periplasm), EC 3.1.1.5
   H2O + 1-tetradec-7-enoyl-sn-glycerol 3-phosphate -> 2 H+ + Glycerol-3-phosphate + tetradecenoate  (cytosol)
   Genes: DR93_RS00945 or DR93_RS02360

51. glycerol-3-phosphate acyltransferase (C16:1), EC 2.3.1.15
   2 H+ + Glycerol-3-phosphate + Hexadecenoyl-ACP -> ACP + 1-hexadec-9-enoyl-sn-glycerol 3-phosphate  (cytosol)
   Genes: DR93_RS03855 or (DR93_RS00105 and DR93_RS03260)

52. 1-hexadec-7-enoyl-sn-glycerol 3-phosphate O-acyltransferase (n-C16:1), EC 2.3.1.51
   H+ + Hexadecenoyl-ACP + 1-hexadec-9-enoyl-sn-glycerol 3-phosphate -> ACP + 1,2-dihexadec-9-enoyl-sn-glycerol 3-phosphate  (cytosol)
   Genes: DR93_RS09685 and DR93_RS10295

53. CDP-diacylglycerol synthetase (n-C16:1), EC 2.7.7.41
   CTP + 1,2-dihexadec-9-enoyl-sn-glycerol 3-phosphate <-> PPi + H+ + CDP-1,2-dihexadec-9-enoylglycerol  (cytosol)
   Genes: DR93_RS10290 and DR93_RS10350

54. Phosphatidylserine syntase (n-C16:1), EC 2.7.8.8
   L-Serine + CDP-1,2-dihexadec-9-enoylglycerol -> CMP + 2 H+ + phosphatidylserine dihexadec-9-enoyl  (cytosol)
   Genes: DR93_RS00385

55. Phosphatidylserine decarboxylase (n-C16:1), EC 4.1.1.65
   2 H+ + phosphatidylserine dihexadec-9-enoyl <-> CO2 + phosphatidylethanolamine dihexadec-9enoyl  (cytosol)
   Genes: DR93_RS00175

56. Phosphatidylglycerol synthase (n-C16:1), EC 2.7.8.5
   Glycerol-3-phosphate + CDP-1,2-dihexadec-9-enoylglycerol <-> CMP + Phosphatidylglycerophosphate dihexadec-9-enoyl  (cytosol)
   Genes: DR93_RS10300 and DR93_RS08330

57. phosphatidylglycerol phosphate phosphatase (n-C16:1), EC 3.1.3.27
   H2O + Phosphatidylglycerophosphate dihexadec-9-enoyl -> Phosphate + H+ + Phosphatidylglycerol dihexadec-9-enoyl  (cytosol)
   Genes: DR93_RS07650 or DR93_RS07400

58. diacylglycerol kinase (n-C16:1), EC 2.7.1.107
   ATP + 1,2-Diacyl-sn-glycerol dihexadec-9-enoyl <-> ADP + 1,2-dihexadec-9-enoyl-sn-glycerol 3-phosphate  (cytosol)
   Genes: DR93_RS00350

59. Lysophospholipase L1 (2-acylglycerophosphotidate, n-C16:1) (periplasm), EC 3.1.1.5
   H2O + 1-hexadec-9-enoyl-sn-glycerol 3-phosphate <-> 2 H+ + Glycerol-3-phosphate + hexadecenoate  (cytosol)
   Genes: DR93_RS00945 or DR93_RS02360

60. glycerol-3-phosphate acyltransferase (C16:0), EC 2.3.1.15
   2 H+ + Glycerol-3-phosphate + Palmitoyl-ACP -> ACP + 1-hexadecanoyl-sn-glycerol 3-phosphate  (cytosol)
   Genes: DR93_RS03855 or (DR93_RS00105 and DR93_RS03260)

61. 1-hexadecanoyl-sn-glycerol 3-phosphate O-acyltransferase (n-C16:0), EC 2.3.1.51
   H+ + Palmitoyl-ACP + 1-hexadecanoyl-sn-glycerol 3-phosphate -> ACP + 1,2-dihexadecanoyl-sn-glycerol 3-phosphate  (cytosol)
   Genes: DR93_RS09685 and DR93_RS10295

62. diacylglycerol kinase (n-C16:0), EC 2.7.1.107
   ATP + 1,2-Diacyl-sn-glycerol dihexadecanoyl <-> ADP + 1,2-dihexadecanoyl-sn-glycerol 3-phosphate  (cytosol)
   Genes: DR93_RS00350

63. CDP-diacylglycerol synthetase (n-C16:0), EC 2.7.7.41
   CTP + 1,2-dihexadecanoyl-sn-glycerol 3-phosphate <-> PPi + H+ + CDP-1,2-dihexadecanoylglycerol  (cytosol)
   Genes: DR93_RS10290 and DR93_RS10350

64. Phosphatidylserine syntase (n-C16:0), EC 2.7.8.8
   L-Serine + CDP-1,2-dihexadecanoylglycerol -> CMP + 2 H+ + phosphatidylserine dihexadecanoyl  (cytosol)
   Genes: DR93_RS00385

65. Phosphatidylserine decarboxylase (n-C16:0), EC 4.1.1.65
   2 H+ + phosphatidylserine dihexadecanoyl <-> CO2 + phosphatidylethanolamine dihexadecanoyl  (cytosol)
   Genes: DR93_RS00175

66. Lysophospholipase L1 (2-acylglycerophosphoglycerol, n-C16:1) (periplasm), EC 3.1.1.5
   H2O + 1-Acyl-sn-glycero-3-phosphoglycerol hexadec-9-enoyl <-> H+ + Glycerophosphoglycerol + hexadecenoate  (cytosol)
   Genes: DR93_RS00945 or DR93_RS02360

67. Lysophospholipase L2 (2-acylglycerophosphoglycerol, n-C12:0), EC 3.1.1.5
   H2O + 2-Acyl-sn-glycero-3-phosphoglycerol dodecanoyl <-> H+ + ddca + Glycerophosphoglycerol  (cytosol)
   Genes: DR93_RS00945 or DR93_RS02360

68. Lysophospholipase L1 (2-acylglycerophosphoethanolamine, n-C12:0) (periplasm), EC 3.1.1.5
   H2O + 1-Acyl-sn-glycero-3-phosphoethanolamine dodecanoyl <-> H+ + Glycerophosphoethanolamine + ddca  (cytosol)
   Genes: DR93_RS00945 or DR93_RS02360

69. Lysophospholipase L2 (2-acylglycerophosphoethanolamine, n-C18:1), EC 3.1.1.5
   H2O + 2-Acyl-sn-glycero-3-phosphoethanolamine octadec-11-enoyl <-> H+ + Glycerophosphoethanolamine + octadecenoate  (cytosol)
   Genes: DR93_RS00945 or DR93_RS02360

70. Lysophospholipase L2 (2-acylglycerophosphoethanolamine, n-C14:0), EC 3.1.1.5
   H2O + 2-Acyl-sn-glycero-3-phosphoethanolamine tetradecanoyl <-> H+ + Glycerophosphoethanolamine + Myristic acid  (cytosol)
   Genes: DR93_RS00945 or DR93_RS02360

71. Lysophospholipase L2 (2-acylglycerophosphoethanolamine, n-C18:0), EC 3.1.1.5
   H2O + 2-Acyl-sn-glycero-3-phosphoethanolamine (n-C18:0) <-> H+ + Glycerophosphoethanolamine + ocdca  (cytosol)
   Genes: DR93_RS00945 or DR93_RS02360

72. Lysophospholipase L1 (2-acylglycerophosphoethanolamine, n-C14:0) (periplasm), EC 3.1.1.5
   H2O + 1-Acyl-sn-glycero-3-phosphoethanolamine tetradecanoyl <-> H+ + Glycerophosphoethanolamine + Myristic acid  (cytosol)
   Genes: DR93_RS00945 or DR93_RS02360

73. Lysophospholipase L1 (2-acylglycerophosphoethanolamine, n-C16:0) (periplasm), EC 3.1.1.5
   H2O + 1-Acyl-sn-glycero-3-phosphoethanolamine hexadecanoyl <-> H+ + Palmitate + Glycerophosphoethanolamine  (cytosol)
   Genes: DR93_RS00945 or DR93_RS02360

74. Lysophospholipase L1 (2-acylglycerophosphoglycerol, n-C16:0) (periplasm), EC 3.1.1.5
   H2O + 1-Acyl-sn-glycero-3-phosphoglycerol hexadecanoyl <-> H+ + Palmitate + Glycerophosphoglycerol  (cytosol)
   Genes: DR93_RS00945 or DR93_RS02360

75. Lysophospholipase L2 (2-acylglycerophosphoglycerol, n-C16:0), EC 3.1.1.5
   H2O + 2-Acyl-sn-glycero-3-phosphoglycerol hexadecanoyl <-> H+ + Palmitate + Glycerophosphoglycerol  (cytosol)
   Genes: DR93_RS00945 or DR93_RS02360

76. Lysophospholipase L1 (2-acylglycerophosphoglycerol, n-C18:0) (periplasm), EC 3.1.1.5
   H2O + 1-Acyl-sn-glycero-3-phosphoglycerol octadecanoyl <-> H+ + ocdca + Glycerophosphoglycerol  (cytosol)
   Genes: DR93_RS00945 or DR93_RS02360

77. Lysophospholipase L2 (2-acylglycerophosphoglycerol, n-C18:0), EC 3.1.1.5
   H2O + 2-Acyl-sn-glycero-3-phosphoglycerol octadecanoyl <-> H+ + ocdca + Glycerophosphoglycerol  (cytosol)
   Genes: DR93_RS00945 or DR93_RS02360

78. Lysophospholipase L1 (2-acylglycerophosphoglycerol, n-C14:1) (periplasm), EC 3.1.1.5
   H2O + 1-Acyl-sn-glycero-3-phosphoglycerol tetradec-7-enoyl <-> H+ + Glycerophosphoglycerol + tetradecenoate  (cytosol)
   Genes: DR93_RS00945 or DR93_RS02360

79. Lysophospholipase L2 (2-acylglycerophosphoglycerol, n-C14:0), EC 3.1.1.5
   H2O + 2-Acyl-sn-glycero-3-phosphoglycerol tetradecanoyl <-> H+ + Glycerophosphoglycerol + Myristic acid  (cytosol)
   Genes: DR93_RS00945 or DR93_RS02360

80. Lysophospholipase L2 (2-acylglycerophosphoglycerol, n-C18:1), EC 3.1.1.5
   H2O + 2-Acyl-sn-glycero-3-phosphoglycerol octadec-11-enoyl <-> H+ + Glycerophosphoglycerol + octadecenoate  (cytosol)
   Genes: DR93_RS00945 or DR93_RS02360

81. Lysophospholipase L1 (2-acylglycerophosphoglycerol, n-C12:0) (periplasm), EC 3.1.1.5
   H2O + 1-Acyl-sn-glycero-3-phosphoglycerol dodecanoyl <-> H+ + ddca + Glycerophosphoglycerol  (cytosol)
   Genes: DR93_RS00945 or DR93_RS02360

82. Lysophospholipase L1 (2-acylglycerophosphoglycerol, n-C14:0) (periplasm), EC 3.1.1.5
   H2O + 1-Acyl-sn-glycero-3-phosphoglycerol tetradecanoyl <-> H+ + Glycerophosphoglycerol + Myristic acid  (cytosol)
   Genes: DR93_RS00945 or DR93_RS02360

83. Lysophospholipase L1 (2-acylglycerophosphoglycerol, n-C18:1) (periplasm), EC 3.1.1.5
   H2O + 1-Acyl-sn-glycero-3-phosphoglycerol octadec-11-enoyl <-> H+ + Glycerophosphoglycerol + octadecenoate  (cytosol)
   Genes: DR93_RS00945 or DR93_RS02360

84. Lysophospholipase L2 (2-acylglycerophosphoglycerol, n-C16:1), EC 3.1.1.5
   H2O + 2-Acyl-sn-glycero-3-phosphoglycerol hexadec-9-enoyl <-> H+ + Glycerophosphoglycerol + hexadecenoate  (cytosol)
   Genes: DR93_RS00945 or DR93_RS02360

85. Lysophospholipase L2 (2-acylglycerophosphoethanolamine, n-C16:1), EC 3.1.1.5
   H2O + 2-Acyl-sn-glycero-3-phosphoethanolamine hexadec-9-enoyl <-> H+ + Glycerophosphoethanolamine + hexadecenoate  (cytosol)
   Genes: DR93_RS00945 or DR93_RS02360

86. Lysophospholipase L1 (2-acylglycerophosphoethanolamine, n-C14:1) (periplasm), EC 3.1.1.5
   H2O + 1-Acyl-sn-glycero-3-phosphoethanolamine tetradec-7-enoyl <-> H+ + Glycerophosphoethanolamine + tetradecenoate  (cytosol)
   Genes: DR93_RS00945 or DR93_RS02360

87. 1-tetradec-7-enoyl-sn-glycerol 3-phosphate O-acyltransferase (n-C14:1), EC 2.3.1.51
   H+ + Tetradecenoyl-ACP + 1-tetradec-7-enoyl-sn-glycerol 3-phosphate -> ACP + 1,2-ditetradec-7-enoyl-sn-glycerol 3-phosphate  (cytosol)
   Genes: DR93_RS09685 and DR93_RS10295

88. diacylglycerol kinase (n-C14:1), EC 2.7.1.107
   ATP + 1,2-Diacyl-sn-glycerol ditetradec-7-enoyl <-> ADP + 1,2-ditetradec-7-enoyl-sn-glycerol 3-phosphate  (cytosol)
   Genes: DR93_RS00350

89. CDP-diacylglycerol synthetase (n-C14:1), EC 2.7.7.41
   CTP + 1,2-ditetradec-7-enoyl-sn-glycerol 3-phosphate <-> PPi + H+ + CDP-1,2-ditetradec-7-enoylglycerol  (cytosol)
   Genes: DR93_RS10290 and DR93_RS10350

90. Phosphatidylserine syntase (n-C14:1), EC 2.7.8.8
   L-Serine + CDP-1,2-ditetradec-7-enoylglycerol -> CMP + 2 H+ + phosphatidylserine ditetradec-7-enoyl  (cytosol)
   Genes: DR93_RS00385

91. Phosphatidylserine decarboxylase (n-C14:1), EC 4.1.1.65
   2 H+ + phosphatidylserine ditetradec-7-enoyl <-> CO2 + phosphatidylethanolamine ditetradec-7-enoyl  (cytosol)
   Genes: DR93_RS00175

92. 1-octadecanoyl-sn-glycerol 3-phosphate O-acyltransferase (n-C18:0), EC 2.3.1.51
   2 H+ + Octadecanoyl-ACP + 1-octadecanoyl-sn-glycerol 3-phosphate -> ACP + 1,2-dioctadecanoyl-sn-glycerol 3-phosphate  (cytosol)
   Genes: DR93_RS09685 and DR93_RS10295

93. CDP-diacylglycerol synthetase (n-C18:0), EC 2.7.7.41
   CTP + 1,2-dioctadecanoyl-sn-glycerol 3-phosphate <-> PPi + H+ + CDP-1,2-dioctadecanoylglycerol  (cytosol)
   Genes: DR93_RS10290 and DR93_RS10350

94. Phosphatidylserine syntase (n-C18:0), EC 2.7.8.8
   L-Serine + CDP-1,2-dioctadecanoylglycerol -> CMP + 2 H+ + phosphatidylserine dioctadecanoyl  (cytosol)
   Genes: DR93_RS00385

95. Phosphatidylserine decarboxylase (n-C18:0), EC 4.1.1.65
   2 H+ + phosphatidylserine dioctadecanoyl <-> CO2 + phosphatidylethanolamine dioctadecanoyl  (cytosol)
   Genes: DR93_RS00175

96. diacylglycerol kinase (n-C18:0), EC 2.7.1.107
   ATP + 1,2-Diacyl-sn-glycerol dioctadecanoyl <-> ADP + 1,2-dioctadecanoyl-sn-glycerol 3-phosphate  (cytosol)
   Genes: DR93_RS00350

97. Lysophospholipase L2 (2-acylglycerophosphoglycerol, n-C14:1), EC 3.1.1.5
   H2O + 2-Acyl-sn-glycero-3-phosphoglycerol tetradec-7-enoyl -> H+ + Glycerophosphoglycerol + tetradecenoate  (cytosol)
   Genes: DR93_RS00945 or DR93_RS02360

98. Lysophospholipase L2 (2-acylglycerophosphoethanolamine, n-C14:1), EC 3.1.1.5
   H2O + 2-Acyl-sn-glycero-3-phosphoethanolamine tetradec-7-enoyl -> H+ + Glycerophosphoethanolamine + tetradecenoate  (cytosol)
   Genes: DR93_RS00945 or DR93_RS02360

99. Lysophospholipase L1 (2-acylglycerophosphoethanolamine, n-C18:0) (periplasm), EC 3.1.1.5
   H2O + H+ + L-2-Lysophosphatidylethanolamine -> Glycerophosphoethanolamine + ocdca  (cytosol)
   Genes: DR93_RS00945 or DR93_RS02360

100. Lysophospholipase L2 (2-acylglycerophosphotidate, n-C14:1), EC 3.1.1.5
   H2O + 2-tetradec-7-enoyl-sn-glycerol 3-phosphate -> 2 H+ + Glycerol-3-phosphate + tetradecenoate  (cytosol)
   Genes: DR93_RS00945 or DR93_RS02360